glycine betaine degradation II (mammalian) in an organism or community that the file does not name
Subsystem of GCF_000154205.1_ASM15420v1_genomic (zimmmermann-kogadeeva-group/GEMsembler), a genome-scale metabolic model of an organism or community that the file does not name. It holds 3 reactions and 2 genes.

- Homocysteine + BET → L-Methionine + Dimethylglycine in the cytosol. Trimethylaminoacetate:L-homosysteine S-methyltransferase (EC 2.1.1.5), encoded by NZ_DS362249.1_401501_399708. KEGG R02821; MetaNetX MNXR96250.
- H2O + Glycine + 5-10-Methylenetetrahydrofolate ⇌ L-Serine + Tetrahydrofolate in the cytosol. 5,10-Methylenetetrahydrofolate:glycine hydroxymethyltransferase (EC 2.1.2.1), encoded by NZ_DS362246.1_66662_67933. KEGG R00945; MetaNetX MNXR100142.
- L-Serine + H4MPT → H2O + Glycine + 5,10-Methylenetetrahydromethanopterin in the cytosol. 5,10-methylenetetrahydromethanopterin:glycine hydroxymethyltransferase (EC 2.1.2.1), encoded by NZ_DS362246.1_66662_67933. Closed in the default model.